AGORA2 Escherichia coli PA19: Thiamine metabolism
Organism: Escherichia coli PA19
14 reactions and 14 genes.

reaction | equation | compartment | EC | gene rule | PMID
AHMMPS: 4-amino-5-hydroxymethyl-2-methylpyrimidine synthetase | 5-amino-1-(5-phospho-D-ribosyl)imidazole + H2O → 4-Amino-5-hydroxymethyl-2-methylpyrimidine + glycolaldehyde + 0.5 O2 + phosphate | cytosol | - | BB98_RS01875 | -
HMPK1: hydroxymethylpyrimidine kinase (ATP) | 4-Amino-5-hydroxymethyl-2-methylpyrimidine + ATP → 4-Amino-2-methyl-5-phosphomethylpyrimidine + ADP + H+ | cytosol | 2.7.1.49 | BB98_RS11760 | -
PMPK: phosphomethylpyrimidine kinase | 4-Amino-2-methyl-5-phosphomethylpyrimidine + ATP → 2-Methyl-4-amino-5-hydroxymethylpyrimidine diphosphate + ADP | cytosol | 2.7.4.7 | 1051351.3.2655_18.peg | -
TMPPP: thiamine-phosphate diphosphorylase | 2-Methyl-4-amino-5-hydroxymethylpyrimidine diphosphate + 4-Methyl-5-(2-phosphoethyl)-thiazole + H+ → Diphosphate + Thiamin monophosphate | cytosol | 2.5.1.3 | BB98_RS01880 | -
THMP: Thiamin Phosphatase | H2O + Thiamin monophosphate → phosphate + Thiamin | cytosol | 3.1.3.1, 3.1.3.100, 3.1.3.2 | - | -
TMK: thiamine kinase | ATP + Thiamin → ADP + H+ + Thiamin monophosphate | cytosol | 2.7.1.89 | BB98_RS17060 | -
TMPK: thiamine-phosphate kinase | ATP + Thiamin monophosphate → ADP + Thiamine diphosphate | cytosol | 2.7.4.16 | BB98_RS21140 | -
TMPPP_1: Thiamine-phosphate diphosphorylase | 2-Methyl-4-amino-5-hydroxymethylpyrimidine diphosphate + 4-Methyl-5-[2-(phosphonooxy)ethyl]-1,3-thiazole-2-carboxylate + 2 H+ ⇌ CO2 + Diphosphate + Thiamin monophosphate | cytosol | - | 1051351.3.4815_5.peg | -
AMPMS2: 4-amino-2-methyl-5-phosphomethylpyrimidine synthetase | 5-amino-1-(5-phospho-D-ribosyl)imidazole + H2O + NAD+ → 4-Amino-2-methyl-5-phosphomethylpyrimidine + 2 Formate + 3 H+ + NADH | cytosol | - | - | -
AMPMS3: 4-amino-2-methyl-5-phosphomethylpyrimidine synthetase | 5-amino-1-(5-phospho-D-ribosyl)imidazole + S-Adenosyl-L-methionine → 4-Amino-2-methyl-5-phosphomethylpyrimidine + carbon monoxide + 5-Deoxyadenosine + Formate + 2 H+ + L-methionine | cytosol | - | 1051351.3.4816_16.peg | -
HETZK: hydroxyethylthiazole kinase | 4-Methyl-5-(2-hydroxyethyl)-thiazole + ATP → 4-Methyl-5-(2-phosphoethyl)-thiazole + ADP + H+ | cytosol | 2.7.1.50 | BB98_RS11755 | -
THII: tRNA uracil 4-sulfurtransferase | Adenylyl-[ThiS protein] + S-sulfanylcysteine-[IscS protein] + NADPH ⇌ AMP + HS-[IscS protein] + NADP+ + Thiocarboxy-[ThiS protein] | cytosol | - | 1051351.3.566_15.peg | -
DXYTST: Thiazole synthase | 1-deoxy-D-xylulose 5-phosphate + Iminoglycine + Thiocarboxy-[ThiS protein] ⇌ 2-[(2R,5Z)-2-Carboxy-4-methylthiazol-5(2H)-ylidene]ethyl phosphate + 2 H2O + H+ + [ThiS protein] | cytosol | - | 1051351.3.4812.peg | -
THZPSN: thiazole phosphate synthesis | ATP + L-cysteine + 1-deoxy-D-xylulose 5-phosphate + L-tyrosine → 4-Hydroxy-benzyl alcohol + 4-Methyl-5-(2-phosphoethyl)-thiazole + L-alanine + AMP + CO2 + H2O + H+ + Diphosphate | cytosol | - | unknown gene and BB98_RS01890 and unknown genes and BB98_RS01895 and BB98_RS01885 | -